Entner-Doudoroff shunt in an organism or community that the file does not name
Subsystem of GCA_000165735.1 (dienerlab/2026_strain_course), a genome-scale metabolic model of an organism or community that the file does not name. It holds 3 reactions and 4 genes.

- 6-Phospho-D-gluconate → H2O + 2-Keto-3-deoxy-6-phosphogluconate in the cytosol. 6-Phospho-D-gluconate hydro-lyase(2-dehydro-3-deoxy-6-phospho-D-gluconate-forming) (EC 4.2.1.12), encoded by GL538185_1_85.
- (2R)-2-hydroxy-4-oxopentanedioate ⇌ Pyruvate + Glyoxalate in the cytosol. D-4-Hydroxy-2-oxoglutarate glyoxylate-lyase (EC 4.1.1.112), encoded by GL538187_1_23 or GL538208_1_438 or GL538209_1_6.
- 6-Phospho-D-gluconate → H2O + 2-Dehydro-3-deoxy-D-galactonate 6-phosphate in the cytosol. 6-Phospho-D-gluconate hydro-lyase(2-dehydro-3-deoxy-6-phospho-D-gluconate-forming) (EC 4.2.1.12), encoded by GL538185_1_85.